One subsystem of workspaceTestingODEs (franciscozorrilla/Chalmers-iGEM2018), a genome-scale metabolic model of an organism or community that the file does not name: 5 reactions.

1. ATP:D-ribose 5-phosphotransferase, EC 2.7.1.15
   ATP + D-Ribose <-> ADP + alpha-D-Ribose 5-phosphate  (c_bth)

2. 2-deoxy-D-ribose-5-phosphate acetaldehyde-lyase, EC 4.1.2.4
   2-Deoxy-D-ribose 5-phosphate <-> Acetaldehyde + Glyceraldehyde 3-phosphate  (c_bth)

3. ATP:2-dehydro-3-deoxy-D-gluconate 6-phosphotransferase, EC 2.7.1.45
   2-Dehydro-3-deoxy-D-gluconate + ATP <-> 2-Dehydro-3-deoxy-D-gluconate 6-phosphate + ADP  (c_bth)

4. 6-Phospho-D-glucono-1,5-lactone lactonohydrolase, EC 3.1.1.31
   H2O + D-Glucono-1,5-lactone 6-phosphate <-> 6-Phospho-D-gluconate  (c_bth)

5. Deoxyribokinase, EC 2.7.1.15
   2-Deoxy-D-ribose 5-phosphate + ADP <-> ATP + Deoxyribose  (c_bth)

Subsystem: Pentose phosphate pathway